A KEGG organism pathway
Organism: Agarivorans sp. B2Z047 (Prokaryotes > Bacteria > other Gammaproteobacteria > Agarivorans)
Projected from a reference pathway through KEGG orthologs, so not all of it need apply to this organism.

Interactions and regulation (reference wiring, genes placed by orthology):
  beta-Lactam antibiotics inhibits LQZ07_03905 [mrcA], mrdA, LQZ07_05060 [ftsI] and the complex of LQZ07_02740 [acrB] group (LQZ07_02740 [acrB], LQZ07_13260 [acrB], LQZ07_12900 [acrB], LQZ07_06590 [acrB]) + LQZ07_02735 [acrA] group (LQZ07_02735 [acrA], LQZ07_06595 [acrA], LQZ07_12235 [acrA], LQZ07_13265 [acrA], LQZ07_07540 [acrA], LQZ07_12895 [acrA]) + tolC.
  beta-Lactam antibiotics indirectly activates LQZ07_06950 [ampG] and oppB group (oppB, oppC, oppD, oppF, LQZ07_08875 [oppA]).
  oppB group indirectly activates nagZ.
  LQZ07_06950 [ampG] indirectly activates nagZ.

Genes:
  LQZ07_06950: MFS transporter [K08218]
  nagZ (LQZ07_15095): beta-N-acetylhexosaminidase [K01207; EC 3.2.1.52]
  LQZ07_08875: ABC transporter substrate-binding protein [K15580]
  oppB (LQZ07_08880): oligopeptide ABC transporter permease OppB [K15581]
  oppC (LQZ07_08885): oligopeptide ABC transporter permease OppC [K15582]
  oppD (LQZ07_08890): oligopeptide ABC transporter ATP-binding protein OppD [K15583]
  oppF (LQZ07_08895): murein tripeptide/oligopeptide ABC transporter ATP binding protein OppF [K10823]
  LQZ07_10285: RNA ligase RtcB family protein [K18148]
  LQZ07_02735: efflux RND transporter periplasmic adaptor subunit [K03585]
  LQZ07_06595: efflux RND transporter periplasmic adaptor subunit [K03585]
  LQZ07_12235: efflux RND transporter periplasmic adaptor subunit [K03585]
  LQZ07_13265: efflux RND transporter periplasmic adaptor subunit [K03585]
  LQZ07_07540: efflux RND transporter periplasmic adaptor subunit [K03585]
  LQZ07_12895: efflux RND transporter periplasmic adaptor subunit [K03585]
  LQZ07_02740: efflux RND transporter permease subunit [K18138]
  LQZ07_13260: efflux RND transporter permease subunit [K18138]
  LQZ07_12900: multidrug efflux RND transporter permease subunit [K18138]
  LQZ07_06590: multidrug efflux RND transporter permease subunit [K18138]
  tolC (LQZ07_20765): outer membrane channel protein TolC [K12340]
  LQZ07_03905: PBP1A family penicillin-binding protein [K05366; EC 2.4.99.28, 3.4.16.4]
  mrdA (LQZ07_17115): penicillin-binding protein 2 [K05515; EC 3.4.16.4]
  LQZ07_05060: peptidoglycan glycosyltransferase FtsI [K03587; EC 3.4.16.4]

Name of this pathway: beta-Lactam resistance - Agarivorans sp. B2Z047
KEGG pathway agq01501
Class: Human Diseases > Drug resistance: antimicrobial
